Propanoate metabolism - Cellvibrio sp. KY-YJ-3
KEGG pathway cek00640
Organism: Cellvibrio sp. KY-YJ-3 (Prokaryotes > Bacteria > other Gammaproteobacteria > Cellvibrio)
The steps and any description are KEGG's general ones. This genome's genes are matched to them by orthology.
Class: Metabolism > Carbohydrate metabolism

## Reactions
  Propenoyl-CoA <=> 3-Hydroxypropionyl-CoA. 3-Hydroxypropionyl-CoA <=> Propenoyl-CoA + H2O (R03045, EC 4.2.1.17). Catalysed by 3-hydroxyacyl-CoA dehydrogenase / enoyl-CoA hydratase / 3-hydroxybutyryl-CoA epimerase / enoyl-CoA isomerase: fadB (D0B88_12395).
  (Z)-But-2-ene-1,2,3-tricarboxylate <=> (2S,3R)-3-Hydroxybutane-1,2,3-tricarboxylate. (2S,3R)-3-Hydroxybutane-1,2,3-tricarboxylate <=> (Z)-But-2-ene-1,2,3-tricarboxylate + H2O (R04425, EC 4.2.1.99). Catalysed by aconitate hydratase 2 / 2-methylisocitrate dehydratase: acnB (D0B88_13085).
  Propanoyl-CoA <=> Propionyladenylate. Propionyladenylate + CoA <=> AMP + Propanoyl-CoA (R00926, EC 6.2.1.1). Catalysed by acetyl-CoA synthetase: acs (D0B88_18120).
  Propionyladenylate <=> Propanoate. ATP + Propanoate <=> Diphosphate + Propionyladenylate (R01354, EC 6.2.1.1). Catalysed by acetyl-CoA synthetase: acs.
  Enzyme N6-(dihydrolipoyl)lysine => Enzyme N6-(lipoyl)lysine. Enzyme N6-(dihydrolipoyl)lysine + NAD+ <=> Enzyme N6-(lipoyl)lysine + NADH + H+ (R07618, EC 1.8.1.4). Catalysed by dihydrolipoyl dehydrogenase: lpdA (D0B88_12040), D0B88_13895, lpdA (D0B88_04995).
  Acetyl-CoA => Malonyl-CoA. ATP + Acetyl-CoA + HCO3- <=> ADP + Orthophosphate + Malonyl-CoA (R00742, EC 6.4.1.2). Catalysed by acetyl-CoA carboxylase, biotin carboxylase subunit: accC (D0B88_09500); acetyl-CoA carboxylase carboxyl transferase subunit alpha: D0B88_09870; acetyl-CoA carboxylase carboxyl transferase subunit beta: D0B88_14740; acetyl-CoA carboxylase biotin carboxyl carrier protein: D0B88_09505.
  Succinate <=> Succinyl-CoA. ATP + Succinate + CoA <=> ADP + Orthophosphate + Succinyl-CoA (R00405, EC 6.2.1.5). Catalysed by succinyl-CoA synthetase alpha subunit: D0B88_12050; succinyl-CoA synthetase beta subunit: D0B88_12045.
  Glycerone phosphate => Methylglyoxal. Glycerone phosphate <=> Methylglyoxal + Orthophosphate (R01016, EC 4.2.3.3). Catalysed by methylglyoxal synthase: D0B88_14700.
  Methylglyoxal => Hydroxyacetone. Methylglyoxal + NADPH + H+ <=> Hydroxyacetone + NADP+ (R02528, EC 1.1.1.-). Catalysed by NADP-dependent alcohol dehydrogenase: D0B88_01970.
